Biosynthesis of amino acids - Halosimplex rubrum
KEGG pathway hrr01230
Organism: Halosimplex rubrum (Prokaryotes > Archaea > Methanobacteriota > Halosimplex)
Projected from a reference pathway through KEGG orthologs, so not all of it need apply to this organism.
Class: Pathway map

[Valine/isoleucine biosynthesis, pyruvate => valine / 2-oxobutanoate => isoleucine (module M00019, complete in this genome)]
(1) Pyruvate => (S)-2-Acetolactate. (S)-2-Acetolactate + CO2 <=> 2 Pyruvate (R00226, EC 2.2.1.6). Catalysed by acetolactate synthase I/II/III large subunit: ilvB (HZS55_14870); acetolactate synthase I/III small subunit: ilvN (HZS55_14875).
(2) (S)-2-Acetolactate <=> 3-Hydroxy-3-methyl-2-oxobutanoic acid (R05071, EC 1.1.1.86). Catalysed by ketol-acid reductoisomerase: ilvC (HZS55_14880).
(3) 3-Hydroxy-3-methyl-2-oxobutanoic acid => (R)-2,3-Dihydroxy-3-methylbutanoate. (R)-2,3-Dihydroxy-3-methylbutanoate + NADP+ <=> 3-Hydroxy-3-methyl-2-oxobutanoic acid + NADPH + H+ (R04440, EC 1.1.1.86). Catalysed by ketol-acid reductoisomerase: ilvC.
* Alternative to steps 2-3: (S)-2-Acetolactate => (R)-2,3-Dihydroxy-3-methylbutanoate. (R)-2,3-Dihydroxy-3-methylbutanoate + NADP+ <=> (S)-2-Acetolactate + NADPH + H+ (R04439, EC 1.1.1.86). Catalysed by ketol-acid reductoisomerase: ilvC.
(4) (R)-2,3-Dihydroxy-3-methylbutanoate => 3-Methyl-2-oxobutanoic acid. (R)-2,3-Dihydroxy-3-methylbutanoate <=> 3-Methyl-2-oxobutanoic acid + H2O (R04441, EC 4.2.1.9). Catalysed by dihydroxy-acid dehydratase: ilvD (HZS55_02610).
(5) 3-Methyl-2-oxobutanoic acid <=> L-Valine. L-Valine + 2-Oxoglutarate <=> 3-Methyl-2-oxobutanoic acid + L-Glutamate (R01214, EC 2.6.1.42). Catalysed by branched-chain amino acid aminotransferase: HZS55_00895, HZS55_01430.
(6) New starting compound: 2-Oxobutanoate => (S)-2-Aceto-2-hydroxybutanoate. Pyruvate + 2-Oxobutanoate <=> (S)-2-Aceto-2-hydroxybutanoate + CO2 (R08648, EC 2.2.1.6). Catalysed by acetolactate synthase I/II/III large subunit: ilvB; acetolactate synthase I/III small subunit: ilvN.
(7) (S)-2-Aceto-2-hydroxybutanoate <=> (R)-3-Hydroxy-3-methyl-2-oxopentanoate (R05069, EC 1.1.1.86). Catalysed by ketol-acid reductoisomerase: ilvC.
(8) (R)-3-Hydroxy-3-methyl-2-oxopentanoate => (R)-2,3-Dihydroxy-3-methylpentanoate. (R)-2,3-Dihydroxy-3-methylpentanoate + NADP+ <=> (R)-3-Hydroxy-3-methyl-2-oxopentanoate + NADPH + H+ (R05068, EC 1.1.1.86). Catalysed by ketol-acid reductoisomerase: ilvC.
(9) (R)-2,3-Dihydroxy-3-methylpentanoate => (S)-3-Methyl-2-oxopentanoic acid. (R)-2,3-Dihydroxy-3-methylpentanoate <=> (S)-3-Methyl-2-oxopentanoic acid + H2O (R05070, EC 4.2.1.9). Catalysed by dihydroxy-acid dehydratase: ilvD.
(10) (S)-3-Methyl-2-oxopentanoic acid <=> L-Isoleucine. L-Isoleucine + 2-Oxoglutarate <=> (S)-3-Methyl-2-oxopentanoic acid + L-Glutamate (R02199, EC 2.6.1.42). Catalysed by branched-chain amino acid aminotransferase: HZS55_00895, HZS55_01430.

[Histidine biosynthesis, PRPP => histidine (module M00026, complete in this genome)]
(1) 5-Phospho-alpha-D-ribose 1-diphosphate => 1-(5-Phospho-D-ribosyl)-ATP. 1-(5-Phospho-D-ribosyl)-ATP + Diphosphate <=> ATP + 5-Phospho-alpha-D-ribose 1-diphosphate (R01071, EC 2.4.2.17). Catalysed by ATP phosphoribosyltransferase: HZS55_03190.
(2) 1-(5-Phospho-D-ribosyl)-ATP => Phosphoribosyl-AMP. 1-(5-Phospho-D-ribosyl)-ATP + H2O <=> Phosphoribosyl-AMP + Diphosphate (R04035, EC 3.6.1.31). Catalysed by phosphoribosyl-ATP pyrophosphohydrolase: hisE (HZS55_00490).
(3) Phosphoribosyl-AMP => 5-(5-Phospho-D-ribosylaminoformimino)-1-(5-phosphoribosyl)-imidazole-4-carboxamide. Phosphoribosyl-AMP + H2O <=> 5-(5-Phospho-D-ribosylaminoformimino)-1-(5-phosphoribosyl)-imidazole-4-carboxamide (R04037, EC 3.5.4.19). Catalysed by phosphoribosyl-AMP cyclohydrolase: hisI (HZS55_03525).
(4) 5-(5-Phospho-D-ribosylaminoformimino)-1-(5-phosphoribosyl)-imidazole-4-carboxamide <=> N-(5'-Phospho-D-1'-ribulosylformimino)-5-amino-1-(5''-phospho-D-ribosyl)-4-imidazolecarboxamide (R04640, EC 5.3.1.16). Catalysed by phosphoribosylformimino-5-aminoimidazole carboxamide ribotide isomerase: HZS55_03975.
(5) N-(5'-Phospho-D-1'-ribulosylformimino)-5-amino-1-(5''-phospho-D-ribosyl)-4-imidazolecarboxamide => D-erythro-1-(Imidazol-4-yl)glycerol 3-phosphate. N-(5'-Phospho-D-1'-ribulosylformimino)-5-amino-1-(5''-phospho-D-ribosyl)-4-imidazolecarboxamide + L-Glutamine <=> D-erythro-1-(Imidazol-4-yl)glycerol 3-phosphate + 1-(5'-Phosphoribosyl)-5-amino-4-imidazolecarboxamide + L-Glutamate (R04558, EC 4.3.2.10). Catalysed by imidazole glycerol-phosphate synthase subunit HisF: hisF (HZS55_12500); imidazole glycerol-phosphate synthase subunit HisH: hisH (HZS55_02710).
(6) D-erythro-1-(Imidazol-4-yl)glycerol 3-phosphate => 3-(Imidazol-4-yl)-2-oxopropyl phosphate. D-erythro-1-(Imidazol-4-yl)glycerol 3-phosphate <=> 3-(Imidazol-4-yl)-2-oxopropyl phosphate + H2O (R03457, EC 4.2.1.19). Catalysed by imidazoleglycerol-phosphate dehydratase: hisB (HZS55_03950).
(7) 3-(Imidazol-4-yl)-2-oxopropyl phosphate => L-Histidinol phosphate. L-Histidinol phosphate + 2-Oxoglutarate <=> 3-(Imidazol-4-yl)-2-oxopropyl phosphate + L-Glutamate (R03243, EC 2.6.1.9). Catalysed by histidinol-phosphate aminotransferase: HZS55_15285.
(8) L-Histidinol phosphate => L-Histidinol. L-Histidinol phosphate + H2O <=> L-Histidinol + Orthophosphate (R03013, EC 3.1.3.15). Catalysed by histidinol-phosphatase (PHP family): HZS55_04465.
(9) L-Histidinol => L-Histidinal. L-Histidinol + NAD+ <=> L-Histidinal + NADH + H+ (R03012, EC 1.1.1.23). Catalysed by histidinol dehydrogenase: hisD (HZS55_15350).
(10) L-Histidinal => L-Histidine. L-Histidinal + H2O + NAD+ <=> L-Histidine + NADH + H+ (R01163, EC 1.1.1.23). Catalysed by histidinol dehydrogenase: hisD.

[Glycolysis, core module involving three-carbon compounds (module M00002, complete in this genome)]
(1) Glycerone phosphate <=> D-Glyceraldehyde 3-phosphate. D-Glyceraldehyde 3-phosphate <=> Glycerone phosphate (R01015, EC 5.3.1.1). Catalysed by triosephosphate isomerase (TIM): tpiA (HZS55_15210).
(2) D-Glyceraldehyde 3-phosphate <=> 3-Phospho-D-glyceroyl phosphate. D-Glyceraldehyde 3-phosphate + Orthophosphate + NAD+ <=> 3-Phospho-D-glyceroyl phosphate + NADH + H+ (R01061, EC 1.2.1.12, 1.2.1.59). Catalysed by glyceraldehyde 3-phosphate dehydrogenase (phosphorylating): gap (HZS55_21645); glyceraldehyde-3-phosphate dehydrogenase (NAD(P)+) (phosphorylating): HZS55_21670. Alternatively: D-Glyceraldehyde 3-phosphate + Orthophosphate + NADP+ <=> 3-Phospho-D-glyceroyl phosphate + NADPH + H+ (R01063, EC 1.2.1.59). Catalysed by glyceraldehyde-3-phosphate dehydrogenase (NAD(P)+) (phosphorylating): HZS55_21670.
(3) 3-Phospho-D-glyceroyl phosphate <=> 3-Phospho-D-glycerate. ATP + 3-Phospho-D-glycerate <=> ADP + 3-Phospho-D-glyceroyl phosphate (R01512, EC 2.7.2.3). Catalysed by phosphoglycerate kinase: HZS55_21655.
(4) 3-Phospho-D-glycerate <=> 2-Phospho-D-glycerate. 2-Phospho-D-glycerate <=> 3-Phospho-D-glycerate (R01518, EC 5.4.2.11, 5.4.2.12). Catalysed by 2,3-bisphosphoglycerate-independent phosphoglycerate mutase: HZS55_03810; 2,3-bisphosphoglycerate-dependent phosphoglycerate mutase: HZS55_03010.
(5) 2-Phospho-D-glycerate <=> Phosphoenolpyruvate. 2-Phospho-D-glycerate <=> Phosphoenolpyruvate + H2O (R00658, EC 4.2.1.11). Catalysed by enolase 1/2/3: eno (HZS55_19105).
(6) Phosphoenolpyruvate => Pyruvate. ATP + Pyruvate <=> ADP + Phosphoenolpyruvate (R00200, EC 2.7.1.40). Catalysed by pyruvate kinase: pyk (HZS55_16450).

[Tryptophan biosynthesis, chorismate => tryptophan (module M00023, complete in this genome)]
(1) Chorismate => Anthranilate. Chorismate + Ammonia <=> Anthranilate + Pyruvate + H2O (R00985, EC 4.1.3.27). Catalysed by anthranilate synthase component I: HZS55_00905, trpE (HZS55_10310); anthranilate synthase component II: HZS55_00900, HZS55_10305. Alternatively: Chorismate + L-Glutamine <=> Anthranilate + Pyruvate + L-Glutamate (R00986, EC 4.1.3.27). Catalysed by anthranilate synthase component I: HZS55_00905, trpE; anthranilate synthase component II: HZS55_00900, HZS55_10305.
(2) Anthranilate => N-(5-Phospho-D-ribosyl)anthranilate. N-(5-Phospho-D-ribosyl)anthranilate + Diphosphate <=> Anthranilate + 5-Phospho-alpha-D-ribose 1-diphosphate (R01073, EC 2.4.2.18). Catalysed by anthranilate phosphoribosyltransferase: trpD (HZS55_10320), HZS55_19670.
(3) N-(5-Phospho-D-ribosyl)anthranilate <=> 1-(2-Carboxyphenylamino)-1-deoxy-D-ribulose 5-phosphate (R03509, EC 5.3.1.24). Catalysed by phosphoribosylanthranilate isomerase: HZS55_10315.
(4) 1-(2-Carboxyphenylamino)-1-deoxy-D-ribulose 5-phosphate => Indoleglycerol phosphate. 1-(2-Carboxyphenylamino)-1-deoxy-D-ribulose 5-phosphate <=> Indoleglycerol phosphate + CO2 + H2O (R03508, EC 4.1.1.48). Catalysed by indole-3-glycerol phosphate synthase: HZS55_09290.
(5) Indoleglycerol phosphate => L-Tryptophan. L-Serine + Indoleglycerol phosphate <=> L-Tryptophan + D-Glyceraldehyde 3-phosphate + H2O (R02722, EC 4.2.1.20). Catalysed by tryptophan synthase alpha chain: HZS55_09300; tryptophan synthase beta chain: trpB (HZS55_09295), trpB (HZS55_19355).

[Threonine biosynthesis, aspartate => homoserine => threonine (module M00018, complete in this genome)]
(1) L-Aspartate => 4-Phospho-L-aspartate. ATP + L-Aspartate <=> ADP + 4-Phospho-L-aspartate (R00480, EC 2.7.2.4). Catalysed by aspartate kinase: HZS55_02450.
(2) 4-Phospho-L-aspartate => L-Aspartate 4-semialdehyde. L-Aspartate 4-semialdehyde + Orthophosphate + NADP+ <=> 4-Phospho-L-aspartate + NADPH + H+ (R02291, EC 1.2.1.11). Catalysed by aspartate-semialdehyde dehydrogenase: asd (HZS55_19475).
(3) L-Aspartate 4-semialdehyde => L-Homoserine. L-Homoserine + NAD+ <=> L-Aspartate 4-semialdehyde + NADH + H+ (R01773, EC 1.1.1.3). Catalysed by homoserine dehydrogenase: HZS55_10255. Alternatively: L-Homoserine + NADP+ <=> L-Aspartate 4-semialdehyde + NADPH + H+ (R01775, EC 1.1.1.3). Catalysed by homoserine dehydrogenase: HZS55_10255.
(4) L-Homoserine => O-Phospho-L-homoserine. ATP + L-Homoserine <=> ADP + O-Phospho-L-homoserine (R01771, EC 2.7.1.39). Catalysed by homoserine kinase: HZS55_13255.
(5) O-Phospho-L-homoserine => L-Threonine. O-Phospho-L-homoserine + H2O <=> L-Threonine + Orthophosphate (R01466, EC 4.2.3.1). Catalysed by threonine synthase: HZS55_03465, HZS55_04165, thrC (HZS55_15505), HZS55_19820.

[Ornithine biosynthesis, mediated by LysW, glutamate => ornithine (module M00763, complete in this genome)]
(1) L-Glutamate => LysW-L-glutamate. L-Glutamate + alpha-Aminoadipate carrier protein LysW + ATP <=> LysW-L-glutamate + ADP + Orthophosphate (R10929, EC 6.3.2.60). Catalysed by glutamate---[amino group carrier protein] ligase: lysX (HZS55_04375).
(2) LysW-L-glutamate => LysW-L-glutamyl 5-phosphate. LysW-L-glutamate + ATP <=> LysW-L-glutamyl 5-phosphate + ADP (R10930, EC 2.7.2.19). Catalysed by [amino group carrier protein]-L-2-aminoadipate/L-glutamate 6-kinase: HZS55_04385.
(3) LysW-L-glutamyl 5-phosphate => LysW-L-glutamate 5-semialdehyde. LysW-L-glutamyl 5-phosphate + NADPH + H+ <=> LysW-L-glutamate 5-semialdehyde + NADP+ + Orthophosphate (R10931, EC 1.2.1.106). Catalysed by [amino group carrier protein]-6-phospho-L-2-aminoadipate/5-phospho-L-glutamate reductase: HZS55_04380.
(4) LysW-L-glutamate 5-semialdehyde => LysW-L-ornithine. LysW-L-glutamate 5-semialdehyde + L-Glutamate <=> LysW-L-ornithine + 2-Oxoglutarate (R10932, EC 2.6.1.-). Catalysed by [amino-group carrier protein]-gamma-(L-lysyl/L-ornithyl)-L-glutamate aminotransferase: HZS55_04390.
(5) LysW-L-ornithine => L-Ornithine. LysW-L-ornithine + H2O <=> L-Ornithine + alpha-Aminoadipate carrier protein LysW (R10933, EC 3.5.1.132). Catalysed by [amino group carrier protein]-lysine/ornithine hydrolase: HZS55_04395.

[Isoleucine biosynthesis, pyruvate => 2-oxobutanoate (module M00535, complete in this genome)]
(1) Pyruvate => (R)-2-Methylmalate. Acetyl-CoA + Pyruvate + H2O <=> (R)-2-Methylmalate + CoA (R07399, EC 2.3.3.21). Catalysed by (R)-citramalate synthase: HZS55_08470.
(2) (R)-2-Methylmalate => 2-Methylmaleate. (R)-2-Methylmalate <=> 2-Methylmaleate + H2O (R03896, EC 4.2.1.35). Catalysed by 3-isopropylmalate/(R)-2-methylmalate dehydratase large subunit: leuC (HZS55_14890); 3-isopropylmalate/(R)-2-methylmalate dehydratase small subunit: leuD (HZS55_14895).
(3) 2-Methylmaleate => D-erythro-3-Methylmalate. 2-Methylmaleate + H2O <=> D-erythro-3-Methylmalate (R03898, EC 4.2.1.35). Catalysed by 3-isopropylmalate/(R)-2-methylmalate dehydratase large subunit: leuC; 3-isopropylmalate/(R)-2-methylmalate dehydratase small subunit: leuD.
(4) D-erythro-3-Methylmalate => 2-Oxobutanoate. 2-Oxobutanoate + CO2 + NADH + H+ <=> D-erythro-3-Methylmalate + NAD+ (R00994, EC 1.1.1.85). Catalysed by 3-isopropylmalate dehydrogenase: HZS55_14915.

[Citrate cycle, first carbon oxidation, oxaloacetate => 2-oxoglutarate (module M00010, complete in this genome)]
(1) Oxaloacetate + Acetyl-CoA => Citrate. Citrate + CoA <=> Acetyl-CoA + H2O + Oxaloacetate (R00351, EC 2.3.3.1, 2.3.3.5). Catalysed by citrate synthase: HZS55_10080; 2-methylcitrate synthase: HZS55_03475.
(2) Citrate => Isocitrate. Citrate <=> cis-Aconitate + H2O (R01325, EC 4.2.1.3). Catalysed by aconitate hydratase A / 2-methylisocitrate dehydratase: HZS55_00435. Then: Isocitrate <=> cis-Aconitate + H2O (R01900, EC 4.2.1.3). Catalysed by aconitate hydratase A / 2-methylisocitrate dehydratase: HZS55_00435. Alternatively: Citrate <=> Isocitrate (R01324, EC 4.2.1.3). Catalysed by aconitate hydratase A / 2-methylisocitrate dehydratase: HZS55_00435.
(3) Isocitrate => 2-Oxoglutarate. Isocitrate + NADP+ <=> Oxalosuccinate + NADPH + H+ (R01899, EC 1.1.1.42). Catalysed by isocitrate dehydrogenase: icd (HZS55_02380). Then: Oxalosuccinate <=> 2-Oxoglutarate + CO2 (R00268, EC 1.1.1.42). Catalysed by isocitrate dehydrogenase: icd. Alternatively: Isocitrate + NADP+ <=> 2-Oxoglutarate + CO2 + NADPH + H+ (R00267, EC 1.1.1.42). Catalysed by isocitrate dehydrogenase: icd.

[Arginine biosynthesis, ornithine => arginine (module M00844, complete in this genome)]
(1) Carbamoyl phosphate + L-Ornithine => L-Citrulline. Carbamoyl phosphate + L-Ornithine <=> Orthophosphate + L-Citrulline (R01398, EC 2.1.3.3). Catalysed by ornithine carbamoyltransferase: argF (HZS55_04400).
(2) L-Citrulline + L-Aspartate => N-(L-Arginino)succinate. ATP + L-Citrulline + L-Aspartate <=> AMP + Diphosphate + N-(L-Arginino)succinate (R01954, EC 6.3.4.5). Catalysed by argininosuccinate synthase: HZS55_04360.
(3) N-(L-Arginino)succinate => L-Arginine + Fumarate. N-(L-Arginino)succinate <=> Fumarate + L-Arginine (R01086, EC 4.3.2.1). Catalysed by argininosuccinate lyase: argH (HZS55_04365).

[Cysteine biosynthesis, serine => cysteine (module M00021, complete in this genome)]
(1) L-Serine => O-Acetyl-L-serine. L-Serine + Acetyl-CoA <=> O-Acetyl-L-serine + CoA (R00586, EC 2.3.1.30). Catalysed by serine O-acetyltransferase: cysE (HZS55_17650).
(2) O-Acetyl-L-serine + Hydrogen sulfide => L-Cysteine. O-Acetyl-L-serine + Hydrogen sulfide <=> L-Cysteine + Acetate (R00897, EC 2.5.1.47). Catalysed by cysteine synthase: cysK (HZS55_07600), HZS55_16750.

[Lysine biosynthesis, succinyl-DAP pathway, aspartate => lysine (module M00016, partly present)]
(1) L-Aspartate => 4-Phospho-L-aspartate. Reaction R00480 (HZS55_02450), as in step 1 of module M00018.
(2) 4-Phospho-L-aspartate => L-Aspartate 4-semialdehyde. Reaction R02291 (asd), as in step 2 of module M00018.
(3) L-Aspartate 4-semialdehyde => (2S,4S)-4-Hydroxy-2,3,4,5-tetrahydrodipicolinate. L-Aspartate 4-semialdehyde + Pyruvate <=> (2S,4S)-4-Hydroxy-2,3,4,5-tetrahydrodipicolinate + H2O (R10147, EC 4.3.3.7). Catalysed by 4-hydroxy-tetrahydrodipicolinate synthase: HZS55_11300.
(4) (2S,4S)-4-Hydroxy-2,3,4,5-tetrahydrodipicolinate => 2,3,4,5-Tetrahydrodipicolinate. 2,3,4,5-Tetrahydrodipicolinate + NAD+ + H2O <=> (2S,4S)-4-Hydroxy-2,3,4,5-tetrahydrodipicolinate + NADH + H+ (R04198, EC 1.17.1.8). Catalysed by 4-hydroxy-tetrahydrodipicolinate reductase: dapB (HZS55_11295). Alternatively: 2,3,4,5-Tetrahydrodipicolinate + NADP+ + H2O <=> (2S,4S)-4-Hydroxy-2,3,4,5-tetrahydrodipicolinate + NADPH + H+ (R04199, EC 1.17.1.8). Catalysed by 4-hydroxy-tetrahydrodipicolinate reductase: dapB.
(5) 2,3,4,5-Tetrahydrodipicolinate => N-Succinyl-2-L-amino-6-oxoheptanedioate. Succinyl-CoA + 2,3,4,5-Tetrahydrodipicolinate + H2O <=> CoA + N-Succinyl-2-L-amino-6-oxoheptanedioate (R04365, EC 2.3.1.117). Catalysed by 2,3,4,5-tetrahydropyridine-2,6-dicarboxylate N-succinyltransferase: HZS55_11290.
(6) N-Succinyl-2-L-amino-6-oxoheptanedioate => N-Succinyl-LL-2,6-diaminoheptanedioate. Reaction R04475. No gene is listed for this step.
(7) N-Succinyl-LL-2,6-diaminoheptanedioate => LL-2,6-Diaminoheptanedioate. N-Succinyl-LL-2,6-diaminoheptanedioate + H2O <=> Succinate + LL-2,6-Diaminoheptanedioate (R02734, EC 3.5.1.18). Catalysed by succinyl-diaminopimelate desuccinylase: HZS55_11365.
(8) LL-2,6-Diaminoheptanedioate => meso-2,6-Diaminoheptanedioate. Reaction R02735. No gene is listed for this step.
(9) meso-2,6-Diaminoheptanedioate => L-Lysine. meso-2,6-Diaminoheptanedioate <=> L-Lysine + CO2 (R00451, EC 4.1.1.20). Catalysed by diaminopimelate decarboxylase: lysA (HZS55_11360).

[Methionine biosynthesis, aspartate => homoserine => methionine (module M00017, partly present)]
(1) L-Aspartate => 4-Phospho-L-aspartate. Reaction R00480 (HZS55_02450), as in step 1 of module M00018.
(2) 4-Phospho-L-aspartate => L-Aspartate 4-semialdehyde. Reaction R02291 (asd), as in step 2 of module M00018.
(3) L-Aspartate 4-semialdehyde => L-Homoserine. Reaction R01773 (HZS55_10255), as in step 3 of module M00018. Alternatively: Reaction R01775 (HZS55_10255), as in step 3 of module M00018.
(4) L-Homoserine => O-Succinyl-L-homoserine. Succinyl-CoA + L-Homoserine <=> CoA + O-Succinyl-L-homoserine (R01777, EC 2.3.1.46). Catalysed by homoserine O-acetyltransferase/O-succinyltransferase: metX (HZS55_20830).
(5) O-Succinyl-L-homoserine => L-Cystathionine. Reaction R03260. No gene is listed for this step.
(6) From the product of step 3: L-Homoserine => O-Phospho-L-homoserine. Reaction R01771 (HZS55_13255), as in step 4 of module M00018.
(7) O-Phospho-L-homoserine => L-Cystathionine. Reaction R13363. No gene is listed for this step.
(8) L-Cystathionine => L-Homocysteine. Reaction R01286. No gene is listed for this step.
(9) L-Homocysteine => L-Methionine. 5-Methyltetrahydropteroyltri-L-glutamate + L-Homocysteine <=> Tetrahydropteroyltri-L-glutamate + L-Methionine (R04405, EC 2.1.1.14). Catalysed by 5-methyltetrahydropteroyltriglutamate--homocysteine methyltransferase: HZS55_18925, HZS55_18930.

[Shikimate pathway, phosphoenolpyruvate + erythrose-4P => chorismate (module M00022, partly present)]
(1) Phosphoenolpyruvate + D-Erythrose 4-phosphate => 2-Dehydro-3-deoxy-D-arabino-heptonate 7-phosphate. Reaction R01826. No gene is listed for this step.
(2) 2-Dehydro-3-deoxy-D-arabino-heptonate 7-phosphate => 3-Dehydroquinate. Reaction R03083. No gene is listed for this step.
(3) 3-Dehydroquinate => 3-Dehydroshikimate. 3-Dehydroquinate <=> 3-Dehydroshikimate + H2O (R03084, EC 4.2.1.10). Catalysed by 3-dehydroquinate dehydratase I: HZS55_09345.
(4) 3-Dehydroshikimate => Shikimate. Shikimate + NADP+ <=> 3-Dehydroshikimate + NADPH + H+ (R02413, EC 1.1.1.25). Catalysed by shikimate dehydrogenase: HZS55_00915.
(5) Shikimate => Shikimate 3-phosphate. ATP + Shikimate <=> ADP + Shikimate 3-phosphate (R02412, EC 2.7.1.71). Catalysed by shikimate kinase: HZS55_16215.
(6) Shikimate 3-phosphate => 5-O-(1-Carboxyvinyl)-3-phosphoshikimate. Phosphoenolpyruvate + Shikimate 3-phosphate <=> Orthophosphate + 5-O-(1-Carboxyvinyl)-3-phosphoshikimate (R03460, EC 2.5.1.19). Catalysed by 3-phosphoshikimate 1-carboxyvinyltransferase: aroA (HZS55_13490).
(7) 5-O-(1-Carboxyvinyl)-3-phosphoshikimate => Chorismate. 5-O-(1-Carboxyvinyl)-3-phosphoshikimate <=> Chorismate + Orthophosphate (R01714, EC 4.2.3.5). Catalysed by chorismate synthase: aroC (HZS55_13460).

[Lysine biosynthesis, mediated by LysW, 2-aminoadipate => lysine (module M00031, partly present)]
(1) L-2-Aminoadipate => LysW-gamma-L-alpha-aminoadipate. Reaction R09775. No gene is listed for this step.
(2) LysW-gamma-L-alpha-aminoadipate => LysW-gamma-L-alpha-aminoadipyl 6-phosphate. LysW-gamma-L-alpha-aminoadipate + ATP <=> LysW-gamma-L-alpha-aminoadipyl 6-phosphate + ADP (R09776, EC 2.7.2.17). Catalysed by [amino group carrier protein]-L-2-aminoadipate/L-glutamate 6-kinase: HZS55_04385.
(3) LysW-gamma-L-alpha-aminoadipyl 6-phosphate => LysW-gamma-L-alpha-aminoadipate 6-semialdehyde. LysW-gamma-L-alpha-aminoadipyl 6-phosphate + NADPH + H+ <=> LysW-gamma-L-alpha-aminoadipate 6-semialdehyde + NADP+ + Orthophosphate (R09777, EC 1.2.1.103). Catalysed by [amino group carrier protein]-6-phospho-L-2-aminoadipate/5-phospho-L-glutamate reductase: HZS55_04380.
(4) LysW-gamma-L-alpha-aminoadipate 6-semialdehyde => LysW-gamma-L-lysine. LysW-gamma-L-alpha-aminoadipate 6-semialdehyde + L-Glutamate <=> LysW-gamma-L-lysine + 2-Oxoglutarate (R09778, EC 2.6.1.118). Catalysed by [amino-group carrier protein]-gamma-(L-lysyl/L-ornithyl)-L-glutamate aminotransferase: HZS55_04390.
(5) LysW-gamma-L-lysine => L-Lysine. LysW-gamma-L-lysine + H2O <=> L-Lysine + alpha-Aminoadipate carrier protein LysW (R09779, EC 3.5.1.130). Catalysed by [amino group carrier protein]-lysine/ornithine hydrolase: HZS55_04395.

[Phenylalanine biosynthesis, chorismate => phenylpyruvate => phenylalanine (module M00024, partly present)]
(1) Chorismate <=> Prephenate (R01715, EC 5.4.99.5). Catalysed by chorismate mutase: HZS55_16220.
(2) Prephenate => Phenylpyruvate. Prephenate <=> Phenylpyruvate + H2O + CO2 (R01373, EC 4.2.1.51). Catalysed by prephenate dehydratase: pheA (HZS55_04880).
(3) Phenylpyruvate => L-Phenylalanine. L-Phenylalanine + 2-Oxoglutarate <=> Phenylpyruvate + L-Glutamate (R00694, EC 2.6.1.1, 2.6.1.9). Catalysed by aspartate aminotransferase: HZS55_10520, HZS55_20615; histidinol-phosphate aminotransferase: HZS55_15285.

[Tyrosine biosynthesis, chorismate => HPP => tyrosine (module M00025, partly present)]
(1) Chorismate => Prephenate. Reaction R01715 (HZS55_16220), as in step 1 of module M00024.
(2) Prephenate => 3-(4-Hydroxyphenyl)pyruvate. Prephenate + NAD+ <=> 3-(4-Hydroxyphenyl)pyruvate + CO2 + NADH + H+ (R01728, EC 1.3.1.12). Catalysed by prephenate dehydrogenase: HZS55_16275.
(3) 3-(4-Hydroxyphenyl)pyruvate => L-Tyrosine. L-Tyrosine + 2-Oxoglutarate <=> 3-(4-Hydroxyphenyl)pyruvate + L-Glutamate (R00734, EC 2.6.1.1, 2.6.1.9). Catalysed by aspartate aminotransferase: HZS55_10520, HZS55_20615; histidinol-phosphate aminotransferase: HZS55_15285.

[Serine biosynthesis, glycerate-3P => serine (module M00020, partly present)]
(1) 3-Phospho-D-glycerate <=> 3-Phosphonooxypyruvate. 3-Phospho-D-glycerate + NAD+ <=> 3-Phosphonooxypyruvate + NADH + H+ (R01513, EC 1.1.1.95). Catalysed by D-3-phosphoglycerate dehydrogenase / 2-oxoglutarate reductase: HZS55_03570, HZS55_21505.
(2) 3-Phosphonooxypyruvate <=> O-Phospho-L-serine. Reaction R04173. No gene is listed for this step.
(3) O-Phospho-L-serine => L-Serine. O-Phospho-L-serine + H2O <=> L-Serine + Orthophosphate (R00582, EC 3.1.3.3). Catalysed by phosphoserine phosphatase: HZS55_03650.

[Further reactions]
* N-Acetyl-L-citrulline => L-Citrulline. N-Acetyl-L-citrulline + H2O <=> Acetate + L-Citrulline (R09107, EC 3.5.1.16). Catalysed by acetylornithine deacetylase: HZS55_06565.
* L-Threonine => 2-Oxobutanoate. L-Threonine <=> 2-Oxobutanoate + Ammonia (R00996, EC 4.3.1.19). Catalysed by threonine dehydratase: HZS55_03510.
* L-Methionine => S-Adenosyl-L-methionine. Orthophosphate + Diphosphate + S-Adenosyl-L-methionine <=> ATP + L-Methionine + H2O (R00177, EC 2.5.1.6). Catalysed by S-adenosylmethionine synthetase: HZS55_17495.
* N-Acetylornithine => L-Ornithine. N-Acetylornithine + H2O <=> Acetate + L-Ornithine (R00669, EC 3.5.1.16). Catalysed by acetylornithine deacetylase: HZS55_06565.
* L-Arginine => L-Ornithine + Urea. L-Arginine + H2O <=> L-Ornithine + Urea (R00551, EC 3.5.3.1). Catalysed by arginase: rocF (HZS55_17345).
* D-Ribulose 5-phosphate <=> D-Ribose 5-phosphate. D-Ribose 5-phosphate <=> D-Ribulose 5-phosphate (R01056, EC 5.3.1.6). Catalysed by ribose 5-phosphate isomerase A: rpiA (HZS55_00125).
* D-Fructose 1,6-bisphosphate <=> D-Glyceraldehyde 3-phosphate. D-Fructose 1,6-bisphosphate <=> Glycerone phosphate + D-Glyceraldehyde 3-phosphate (R01068, EC 4.1.2.13). Catalysed by fructose-bisphosphate aldolase, class I: HZS55_09670; fructose-bisphosphate aldolase / 2-amino-3,7-dideoxy-D-threo-hept-6-ulosonate synthase: HZS55_09305.
* L-Arogenate => L-Phenylalanine. L-Arogenate <=> L-Phenylalanine + H2O + CO2 (R00691, EC 4.2.1.51). Catalysed by prephenate dehydratase: pheA.
* D-Ribose 5-phosphate => 5-Phospho-alpha-D-ribose 1-diphosphate. ATP + D-Ribose 5-phosphate <=> AMP + 5-Phospho-alpha-D-ribose 1-diphosphate (R01049, EC 2.7.6.1). Catalysed by ribose-phosphate pyrophosphokinase: prs (HZS55_02595).
* 3-Methyl-2-oxobutanoic acid => alpha-Isopropylmalate. alpha-Isopropylmalate + CoA <=> Acetyl-CoA + 3-Methyl-2-oxobutanoic acid + H2O (R01213, EC 2.3.3.13). Catalysed by 2-isopropylmalate synthase: HZS55_14865.
* alpha-Isopropylmalate => (2R,3S)-3-Isopropylmalate. (2R,3S)-3-Isopropylmalate <=> alpha-Isopropylmalate (R10170, EC 4.2.1.33). Catalysed by 3-isopropylmalate/(R)-2-methylmalate dehydratase large subunit: leuC; 3-isopropylmalate/(R)-2-methylmalate dehydratase small subunit: leuD.
* (2R,3S)-3-Isopropylmalate => 4-Methyl-2-oxopentanoate. (2R,3S)-3-Isopropylmalate + NAD+ <=> 4-Methyl-2-oxopentanoate + CO2 + NADH + H+ (R10052, EC 1.1.1.85). Catalysed by 3-isopropylmalate dehydrogenase: HZS55_14915.
* L-Aspartate <=> Oxaloacetate. L-Aspartate + 2-Oxoglutarate <=> Oxaloacetate + L-Glutamate (R00355, EC 2.6.1.1). Catalysed by aspartate aminotransferase: HZS55_10520, HZS55_20615.
* L-Aspartate => L-Asparagine. ATP + L-Aspartate + L-Glutamine + H2O <=> AMP + Diphosphate + L-Asparagine + L-Glutamate (R00578, EC 6.3.5.4). Catalysed by asparagine synthase (glutamine-hydrolysing): HZS55_05365, HZS55_10905, HZS55_12295.
* L-Glutamate => L-Glutamine. ATP + L-Glutamate + Ammonia <=> ADP + Orthophosphate + L-Glutamine (R00253, EC 6.3.1.2). Catalysed by glutamine synthetase: glnA (HZS55_02540).
* L-Threonine <=> Glycine. L-Threonine <=> Glycine + Acetaldehyde (R00751, EC 4.1.2.48). Catalysed by threonine aldolase: HZS55_03615.
* Glycine <=> L-Serine. 5,10-Methylenetetrahydrofolate + Glycine + H2O <=> Tetrahydrofolate + L-Serine (R00945, EC 2.1.2.1). Catalysed by glycine hydroxymethyltransferase: HZS55_18325.
* L-Serine => Pyruvate. L-Serine <=> Pyruvate + Ammonia (R00220, EC 4.3.1.19). Catalysed by threonine dehydratase: HZS55_03510.
* O-Phospho-L-serine => L-Cysteine. O-Phospho-L-serine + Hydrogen sulfide <=> L-Cysteine + Orthophosphate (R07274, EC 2.5.1.47). Catalysed by cysteine synthase: cysK, HZS55_16750.
* L-Histidinol => L-Histidine. L-Histidinol + 2 NAD+ + H2O <=> L-Histidine + 2 NADH + 2 H+ (R01158, EC 1.1.1.23). Catalysed by histidinol dehydrogenase: hisD.
* L-Leucine <=> 4-Methyl-2-oxopentanoate. L-Leucine + 2-Oxoglutarate <=> 4-Methyl-2-oxopentanoate + L-Glutamate (R01090, EC 2.6.1.42). Catalysed by branched-chain amino acid aminotransferase: HZS55_00895, HZS55_01430.

[Modules complete in this genome]
* Valine/isoleucine biosynthesis, pyruvate => valine / 2-oxobutanoate => isoleucine (M00019)
* Cysteine biosynthesis, serine => cysteine (M00021)
* Tryptophan biosynthesis, chorismate => tryptophan (M00023)
* Histidine biosynthesis, PRPP => histidine (M00026)
* Citrate cycle, first carbon oxidation, oxaloacetate => 2-oxoglutarate (M00010)
* Glycolysis, core module involving three-carbon compounds (M00002)
* PRPP biosynthesis, ribose-5P => PRPP (M00005)
* Threonine biosynthesis, aspartate => homoserine => threonine (M00018)
* Ornithine biosynthesis, mediated by LysW, glutamate => ornithine (M00763)
* Isoleucine biosynthesis, pyruvate => 2-oxobutanoate (M00535)
* Isoleucine biosynthesis, threonine => 2-oxobutanoate => isoleucine (M00570)
* Leucine biosynthesis, 2-oxoisovalerate => 2-oxoisocaproate (M00432)
* Arginine biosynthesis, ornithine => arginine (M00844)
